Sulfur metabolism in Pseudomonas otitidis DSM 17224
Subsystem of EMBL GEMs Pseudomonas otitidis DSM 17224, a genome-scale metabolic model of Pseudomonas otitidis DSM 17224. It holds 4 reactions and 5 genes.
The model file names no subsystems; reactions are grouped by the subsystem or pathway that their identifiers have in BiGG, VMH, KEGG or MetaCyc, so a group may be only a fragment of its pathway.

1. Adenosine 5'-phosphosulfate reductase;, EC 1.8.4.10
   Adenosine 5'-phosphosulfate + Reduced thioredoxin -> AMP + 2 H+ + Sulfite + Oxidized thioredoxin  (cytosol)
   Genes: PotMrB4_RS09285 [WP_074968774_1]

2. Sulfite reductase (NADPH2), EC 1.8.1.2
   5 H+ + 3 NADPH + Sulfite -> 3 H2O + Hydrogen sulfide + 3 NADP+  (cytosol)
   Genes: WP_074968816.1 and WP_074971651.1

3. FMNH2 dependent monooxygenase
   Reduced FMN + O2 + Taurine -> Aminoacetaldehyde + FMN + H+ + H2O + Sulfite  (cytosol)
   Genes: WP_074972323.1

4. Aminoacetaldehyde oxidation
   Aminoacetaldehyde + H2O + NAD+ -> Glycine + 2 H+ + NADH  (cytosol)
   Genes: PotMrB4_RS21655 [WP_044414274_1]

Genes: PotMrB4_RS21655, PotMrB4_RS09285, WP_074972323.1, WP_074968816.1, WP_074971651.1